Pathway: Microbial metabolism in diverse environments - Dermatophagoides farinae (American house dust mite)
KEGG pathway dfr01120
Organism: Dermatophagoides farinae (American house dust mite) (Eukaryotes > Animals > other Arthropods > Chelicerates)
Derived from the reference map by orthology, which does not show that the pathway is active here.
Only part of this genome's gene assignments is listed here.
Class: Pathway map

Pentose phosphate pathway (Pentose phosphate cycle) (module M00004, complete in this genome):
(1) beta-D-Glucose 6-phosphate <=> D-Glucono-1,5-lactone 6-phosphate. beta-D-Glucose 6-phosphate + NADP+ <=> D-Glucono-1,5-lactone 6-phosphate + NADPH + H+ (R02736, EC 1.1.1.363, 1.1.1.49). Catalysed by glucose-6-phosphate 1-dehydrogenase: 124495756, Zw (124498671). Alternatively: beta-D-Glucose 6-phosphate + NAD+ <=> D-Glucono-1,5-lactone 6-phosphate + NADH + H+ (R10907, EC 1.1.1.363). Catalysed by glucose-6-phosphate 1-dehydrogenase: 124495756, Zw.
(2) D-Glucono-1,5-lactone 6-phosphate <=> 6-Phospho-D-gluconate. D-Glucono-1,5-lactone 6-phosphate + H2O <=> 6-Phospho-D-gluconate (R02035, EC 3.1.1.31). Catalysed by 6-phosphogluconolactonase: Pgls (124498332).
(3) 6-Phospho-D-gluconate <=> D-Ribulose 5-phosphate. 6-Phospho-D-gluconate + NADP+ <=> D-Ribulose 5-phosphate + CO2 + NADPH + H+ (R01528, EC 1.1.1.44). Catalysed by 6-phosphogluconate dehydrogenase: Pgd (124500549). Alternatively: 6-Phospho-D-gluconate + NAD+ <=> D-Ribulose 5-phosphate + CO2 + NADH + H+ (R10221, EC 1.1.1.343). Catalysed by 6-phosphogluconate dehydrogenase: Pgd.
(4) D-Ribulose 5-phosphate <=> D-Xylulose 5-phosphate (R01529, EC 5.1.3.1). Catalysed by ribulose-phosphate 3-epimerase: Rpe (124499385).
(5) From the product of step 3: D-Ribulose 5-phosphate <=> D-Ribose 5-phosphate. D-Ribose 5-phosphate <=> D-Ribulose 5-phosphate (R01056, EC 5.3.1.6). Catalysed by ribose 5-phosphate isomerase A: Rpi (124492808).
(6) D-Ribose 5-phosphate + D-Xylulose 5-phosphate <=> Sedoheptulose 7-phosphate + D-Glyceraldehyde 3-phosphate. Sedoheptulose 7-phosphate + D-Glyceraldehyde 3-phosphate <=> D-Ribose 5-phosphate + D-Xylulose 5-phosphate (R01641, EC 2.2.1.1). Catalysed by transketolase: 124489817.
(7) Sedoheptulose 7-phosphate + D-Glyceraldehyde 3-phosphate <=> D-Erythrose 4-phosphate + D-Fructose 6-phosphate (R08575, EC 2.2.1.2). Catalysed by transaldolase: Taldo (124490026).
(8) D-Erythrose 4-phosphate + D-Xylulose 5-phosphate <=> D-Fructose 6-phosphate + D-Glyceraldehyde 3-phosphate. D-Fructose 6-phosphate + D-Glyceraldehyde 3-phosphate <=> D-Erythrose 4-phosphate + D-Xylulose 5-phosphate (R01067, EC 2.2.1.1). Catalysed by transketolase: 124489817.
(9) D-Fructose 6-phosphate <=> alpha-D-Glucose 6-phosphate. alpha-D-Glucose 6-phosphate <=> D-Fructose 6-phosphate (R13199, EC 5.3.1.9). Catalysed by glucose-6-phosphate isomerase: Pgi (124490141).
(10) alpha-D-Glucose 6-phosphate <=> beta-D-Glucose 6-phosphate (R02739, EC 5.3.1.9). Catalysed by glucose-6-phosphate isomerase: Pgi.

Reductive pentose phosphate cycle (Calvin cycle) (module M00165, partly present):
(1) CO2 + D-Ribulose 1,5-bisphosphate <=> 3-Phospho-D-glycerate. Reaction R00024.
(2) 3-Phospho-D-glycerate <=> 3-Phospho-D-glyceroyl phosphate. ATP + 3-Phospho-D-glycerate <=> ADP + 3-Phospho-D-glyceroyl phosphate (R01512, EC 2.7.2.3). Catalysed by phosphoglycerate kinase: Pgk (124491441), 142598122.
(3) 3-Phospho-D-glyceroyl phosphate <=> D-Glyceraldehyde 3-phosphate. D-Glyceraldehyde 3-phosphate + Orthophosphate + NAD+ <=> 3-Phospho-D-glyceroyl phosphate + NADH + H+ (R01061, EC 1.2.1.12). Catalysed by glyceraldehyde 3-phosphate dehydrogenase (phosphorylating): 124493536.
(4) D-Glyceraldehyde 3-phosphate <=> Glycerone phosphate (R01015, EC 5.3.1.1). Catalysed by triosephosphate isomerase (TIM): Tpi (124491625).
(5) D-Glyceraldehyde 3-phosphate + Glycerone phosphate <=> D-Fructose 1,6-bisphosphate. D-Fructose 1,6-bisphosphate <=> Glycerone phosphate + D-Glyceraldehyde 3-phosphate (R01068, EC 4.1.2.13). Catalysed by fructose-bisphosphate aldolase, class I: 124497314, Ald1 (124499704).
(6) D-Fructose 1,6-bisphosphate <=> D-Fructose 6-phosphate. D-Fructose 1,6-bisphosphate + H2O <=> D-Fructose 6-phosphate + Orthophosphate (R00762, EC 3.1.3.11). Catalysed by fructose-1,6-bisphosphatase I: fbp (124493822).
(7) D-Fructose 6-phosphate + D-Glyceraldehyde 3-phosphate <=> D-Erythrose 4-phosphate + D-Xylulose 5-phosphate. Reaction R01067 (124489817), as in step 8 of module M00004.
(8) D-Erythrose 4-phosphate + Glycerone phosphate <=> Sedoheptulose 1,7-bisphosphate. Sedoheptulose 1,7-bisphosphate <=> Glycerone phosphate + D-Erythrose 4-phosphate (R01829, EC 4.1.2.13). Catalysed by fructose-bisphosphate aldolase, class I: 124497314, Ald1.
(9) From the product of step 7: D-Erythrose 4-phosphate + D-Fructose 6-phosphate <=> Sedoheptulose 7-phosphate + D-Glyceraldehyde 3-phosphate. Reaction R08575 (Taldo), as in step 7 of module M00004.
(10) From the product of step 8: Sedoheptulose 1,7-bisphosphate <=> Sedoheptulose 7-phosphate. Reaction R01845.
(11) Sedoheptulose 7-phosphate + D-Glyceraldehyde 3-phosphate <=> D-Ribose 5-phosphate + D-Xylulose 5-phosphate. Reaction R01641 (124489817), as in step 6 of module M00004.
(12) D-Ribose 5-phosphate <=> D-Ribulose 5-phosphate. Reaction R01056 (Rpi), as in step 5 of module M00004.
(13) From the product of step 11: D-Xylulose 5-phosphate <=> D-Ribulose 5-phosphate. Reaction R01529 (Rpe), as in step 4 of module M00004.
(14) D-Ribulose 5-phosphate <=> D-Ribulose 1,5-bisphosphate. Reaction R01523.

Further reactions:
  Acetyl-CoA <=> Malonyl-CoA. ATP + Acetyl-CoA + HCO3- <=> ADP + Orthophosphate + Malonyl-CoA (R00742, EC 6.4.1.2). Catalysed by acetyl-CoA carboxylase / biotin carboxylase 1: ACC (124491995).
  3-Hydroxypropionyl-CoA <=> Propenoyl-CoA. 3-Hydroxypropionyl-CoA <=> Propenoyl-CoA + H2O (R03045, EC 4.2.1.17). Catalysed by enoyl-CoA hydratase: Echs1 (124495807); enoyl-CoA hydratase / long-chain 3-hydroxyacyl-CoA dehydrogenase: Mtpalpha (124495829).
  Propanoyl-CoA <=> (S)-Methylmalonyl-CoA. ATP + Propanoyl-CoA + HCO3- <=> ADP + Orthophosphate + (S)-Methylmalonyl-CoA (R01859, EC 6.4.1.3). Catalysed by propionyl-CoA carboxylase alpha subunit: 124492190; propionyl-CoA carboxylase beta subunit: 124500401.
  (S)-Methylmalonyl-CoA <=> (R)-Methylmalonyl-CoA. (R)-Methylmalonyl-CoA <=> (S)-Methylmalonyl-CoA (R02765, EC 5.1.99.1). Catalysed by methylmalonyl-CoA/ethylmalonyl-CoA epimerase: 124494428.
  (R)-Methylmalonyl-CoA <=> Succinyl-CoA (R00833, EC 5.4.99.2). Catalysed by methylmalonyl-CoA mutase: 124491540.
  Succinate <=> Fumarate. Quinone + Succinate <=> Hydroquinone + Fumarate (R02164, EC 1.3.5.1). Catalysed by succinate dehydrogenase (ubiquinone) flavoprotein subunit: SdhA (124495007); succinate dehydrogenase (ubiquinone) iron-sulfur subunit: SdhB (124495785); succinate dehydrogenase (ubiquinone) cytochrome b560 subunit: 124499019.
  Fumarate <=> (S)-Malate. (S)-Malate <=> Fumarate + H2O (R01082, EC 4.2.1.2). Catalysed by fumarate hydratase, class II: 124499881.
  Crotonoyl-CoA <=> (S)-3-Hydroxybutanoyl-CoA. (S)-3-Hydroxybutanoyl-CoA <=> Crotonoyl-CoA + H2O (R03026, EC 4.2.1.17). Catalysed by enoyl-CoA hydratase: Echs1; enoyl-CoA hydratase / long-chain 3-hydroxyacyl-CoA dehydrogenase: Mtpalpha.
  (S)-3-Hydroxybutanoyl-CoA <=> Acetoacetyl-CoA. (S)-3-Hydroxybutanoyl-CoA + NAD+ <=> Acetoacetyl-CoA + NADH + H+ (R01975, EC 1.1.1.35). Catalysed by 3-hydroxyacyl-CoA dehydrogenase: 124490766, 124490767.
  Acetoacetyl-CoA <=> Acetyl-CoA. 2 Acetyl-CoA <=> CoA + Acetoacetyl-CoA (R00238, EC 2.3.1.9). Catalysed by acetyl-CoA C-acetyltransferase: 124494720, 124495540, 124496590.
  Pyruvate <=> Oxaloacetate. ATP + Pyruvate + HCO3- <=> ADP + Orthophosphate + Oxaloacetate (R00344, EC 6.4.1.1). Catalysed by pyruvate carboxylase: PCB (124499520).
  Oxaloacetate <=> (S)-Malate. (S)-Malate + NAD+ <=> Oxaloacetate + NADH + H+ (R00342, EC 1.1.1.37). Catalysed by malate dehydrogenase: Mdh1 (124498009); malate dehydrogenase: Mdh2 (124496931).
  2-Oxoglutarate <=> Isocitrate. Isocitrate + NADP+ <=> 2-Oxoglutarate + CO2 + NADPH + H+ (R00267, EC 1.1.1.42). Catalysed by isocitrate dehydrogenase: Idh (124496191).
  Isocitrate <=> cis-Aconitate. Isocitrate <=> cis-Aconitate + H2O (R01900, EC 4.2.1.3). Catalysed by aconitate hydratase: 124490703, mAcon1 (124496583).
  cis-Aconitate <=> Citrate. Citrate <=> cis-Aconitate + H2O (R01325, EC 4.2.1.3). Catalysed by aconitate hydratase: 124490703, mAcon1.
  Citrate <=> Acetyl-CoA. ATP + Citrate + CoA <=> ADP + Orthophosphate + Acetyl-CoA + Oxaloacetate (R00352, EC 2.3.3.8). Catalysed by ATP citrate (pro-S)-lyase: ATPCL (124498178).
  (2S)-Ethylmalonyl-CoA <=> (2R)-Ethylmalonyl-CoA (R09979, EC 5.1.99.1). Catalysed by methylmalonyl-CoA/ethylmalonyl-CoA epimerase: 124494428.
  Oxaloacetate + Acetyl-CoA <=> Citrate. Citrate + CoA <=> Acetyl-CoA + H2O + Oxaloacetate (R00351, EC 2.3.3.1). Catalysed by citrate synthase: kdn (124499281).
  Isocitrate <=> Oxalosuccinate. Isocitrate + NADP+ <=> Oxalosuccinate + NADPH + H+ (R01899, EC 1.1.1.42). Catalysed by isocitrate dehydrogenase: Idh.
  Oxalosuccinate <=> 2-Oxoglutarate. Oxalosuccinate <=> 2-Oxoglutarate + CO2 (R00268, EC 1.1.1.42). Catalysed by isocitrate dehydrogenase: Idh.
  2-Oxoglutarate <=> L-Glutamate. L-Glutamate + NADP+ + H2O <=> 2-Oxoglutarate + Ammonia + NADPH + H+ (R00248, EC 1.4.1.3). Catalysed by glutamate dehydrogenase (NAD(P)+): Gdh (124499808).
  Glutaryl-CoA <=> Crotonoyl-CoA. Glutaryl-CoA + Electron-transferring flavoprotein <=> Crotonoyl-CoA + Reduced electron-transferring flavoprotein + CO2 (R02488, EC 1.3.8.6). Catalysed by glutaryl-CoA dehydrogenase: 124490785.
  Glycine <=> L-Serine. 5,10-Methylenetetrahydrofolate + Glycine + H2O <=> Tetrahydrofolate + L-Serine (R00945, EC 2.1.2.1). Catalysed by glycine hydroxymethyltransferase: Shmt (124492848).
  L-Serine <=> Hydroxypyruvate. L-Serine + Glyoxylate <=> Hydroxypyruvate + Glycine (R00588, EC 2.6.1.45). Catalysed by alanine-glyoxylate transaminase / serine-glyoxylate transaminase / serine-pyruvate transaminase: Agxt (124493924).
  D-Glycerate <=> 2-Phospho-D-glycerate. D-Glycerate + ATP <=> 2-Phospho-D-glycerate + ADP (R08572, EC 2.7.1.165). Catalysed by glycerate 2-kinase: 124491834.
  2-Phospho-D-glycerate <=> Phosphoenolpyruvate. 2-Phospho-D-glycerate <=> Phosphoenolpyruvate + H2O (R00658, EC 4.2.1.11). Catalysed by enolase 1/2/3: Eno (124494560).
  5-Carboxy-2-pentenoyl-CoA <=> (3S)-3-Hydroxyadipyl-CoA. 5-Carboxy-2-pentenoyl-CoA + H2O <=> (3S)-3-Hydroxyadipyl-CoA (R06942, EC 4.2.1.17). Catalysed by enoyl-CoA hydratase: Echs1; enoyl-CoA hydratase / long-chain 3-hydroxyacyl-CoA dehydrogenase: Mtpalpha.
  (3S)-3-Hydroxyadipyl-CoA <=> 3-Oxoadipyl-CoA. (3S)-3-Hydroxyadipyl-CoA + NAD+ <=> 3-Oxoadipyl-CoA + NADH + H+ (R06941, EC 1.1.1.35). Catalysed by 3-hydroxyacyl-CoA dehydrogenase: 124490766, 124490767.
  Oxaloacetate <=> L-Aspartate. L-Aspartate + 2-Oxoglutarate <=> Oxaloacetate + L-Glutamate (R00355, EC 2.6.1.1). Catalysed by aspartate aminotransferase, cytoplasmic: Got1 (124490003); aspartate aminotransferase, mitochondrial: 124492234, Got2 (124498155).
  Pyruvate <=> L-Alanine. L-Alanine + 2-Oxoglutarate <=> Pyruvate + L-Glutamate (R00258, EC 2.6.1.2). Catalysed by alanine transaminase: 124491074, 124498937.
  Acetate <=> Acetyl-CoA. ATP + Acetate + CoA <=> AMP + Diphosphate + Acetyl-CoA (R00235, EC 6.2.1.1). Catalysed by acetyl-CoA synthetase: AcCoAS (124493483), 124498661, 124498672.
  Formate + Tetrahydrofolate <=> 10-Formyltetrahydrofolate. Tetrahydrofolate + Formate + ATP <=> ADP + Orthophosphate + 10-Formyltetrahydrofolate (R00943, EC 6.3.4.3). Catalysed by methylenetetrahydrofolate dehydrogenase (NADP+) / methenyltetrahydrofolate cyclohydrolase / formyltetrahydrofolate synthetase: 124495793.
  10-Formyltetrahydrofolate <=> 5,10-Methenyltetrahydrofolate. 5,10-Methenyltetrahydrofolate + H2O <=> 10-Formyltetrahydrofolate + H+ (R01655, EC 3.5.4.9). Catalysed by methylenetetrahydrofolate dehydrogenase (NADP+) / methenyltetrahydrofolate cyclohydrolase / formyltetrahydrofolate synthetase: 124495793.
  5,10-Methenyltetrahydrofolate <=> 5,10-Methylenetetrahydrofolate. 5,10-Methylenetetrahydrofolate + NADP+ <=> 5,10-Methenyltetrahydrofolate + NADPH (R01220, EC 1.5.1.5). Catalysed by methylenetetrahydrofolate dehydrogenase (NADP+) / methenyltetrahydrofolate cyclohydrolase / formyltetrahydrofolate synthetase: 124495793.
  (2R)-3-Sulfolactate <=> 3-Sulfopyruvate. (2R)-3-Sulfolactate + NAD+ <=> 3-Sulfopyruvate + NADH + H+ (R07136, EC 1.1.1.37). Catalysed by malate dehydrogenase: Mdh1; malate dehydrogenase: Mdh2.
  3-Oxopropanoate <=> Acetyl-CoA. 3-Oxopropanoate + CoA + NAD+ <=> Acetyl-CoA + CO2 + NADH + H+ (R00705, EC 1.2.1.18, 1.2.1.27). Catalysed by malonate-semialdehyde dehydrogenase (acetylating) / methylmalonate-semialdehyde dehydrogenase: 124498064.
  3-Oxopropanoate <=> Acetyl-CoA. 3-Oxopropanoate + CoA + NADP+ <=> Acetyl-CoA + CO2 + NADPH + H+ (R00706, EC 1.2.1.18). Catalysed by malonate-semialdehyde dehydrogenase (acetylating) / methylmalonate-semialdehyde dehydrogenase: 124498064.
  Glycerone <=> Glycerone phosphate. ATP + Glycerone <=> ADP + Glycerone phosphate (R01011, EC 2.7.1.29). Catalysed by triose/dihydroxyacetone kinase / FAD-AMP lyase (cyclizing): 124497272.
  D-Fructose 6-phosphate <=> D-Fructose 1,6-bisphosphate. ATP + D-Fructose 6-phosphate <=> ADP + D-Fructose 1,6-bisphosphate (R00756, EC 2.7.1.11). Catalysed by 6-phosphofructokinase 1: 124490608, Pfk (124491280).
  (S)-Malate <=> Pyruvate + CO2. (S)-Malate + NADP+ <=> Pyruvate + CO2 + NADPH + H+ (R00216, EC 1.1.1.40). Catalysed by malate dehydrogenase (oxaloacetate-decarboxylating)(NADP+): 124499234, 124499422.
  Sulfate <=> Adenylyl sulfate. ATP + Sulfate <=> Diphosphate + Adenylyl sulfate (R00529, EC 2.7.7.4). Catalysed by 3'-phosphoadenosine 5'-phosphosulfate synthase: Papss (124495443).
  Adenylyl sulfate <=> 3'-Phosphoadenylyl sulfate. ATP + Adenylyl sulfate <=> ADP + 3'-Phosphoadenylyl sulfate (R00509, EC 2.7.1.25). Catalysed by 3'-phosphoadenosine 5'-phosphosulfate synthase: Papss.
  Acetaldehyde <=> Acetate. Acetaldehyde + NAD+ + H2O <=> Acetate + NADH + H+ (R00710, EC 1.2.1.3). Catalysed by aldehyde dehydrogenase (NAD+): 124492962, 124497378, 124497727; aldehyde dehydrogenase family 7 member A1: Aldh7A1 (124490216).
  Acetaldehyde <=> Acetate. Acetaldehyde + NADP+ + H2O <=> Acetate + NADPH + H+ (R00711, EC 1.2.1.5). Catalysed by aldehyde dehydrogenase (NAD(P)+): 124494503, 124495804, 124497638.
  Glycolate <=> Glyoxylate. Glycolate + Oxygen <=> Glyoxylate + Hydrogen peroxide (R00475, EC 1.1.3.15). Catalysed by (S)-2-hydroxy-acid oxidase: Hao (124493237).
  Succinate <=> Succinyl-CoA. ITP + Succinate + CoA <=> IDP + Orthophosphate + Succinyl-CoA (R00727, EC 6.2.1.4). Catalysed by succinyl-CoA synthetase alpha subunit: Scsalpha1 (124490018); succinyl-CoA synthetase beta subunit: ScsbetaA (124490165), 124494088.
  Fumarate + Acetoacetate <=> 4-Fumarylacetoacetate. Acetoacetate + Fumarate <=> 4-Fumarylacetoacetate + H2O (R01364, EC 3.7.1.2). Catalysed by fumarylacetoacetase: 124491110.
  Pyruvate <=> Phosphoenolpyruvate. ATP + Pyruvate <=> ADP + Phosphoenolpyruvate (R00200, EC 2.7.1.40). Catalysed by pyruvate kinase: 124492075, 124494495, 124496312.
  Pyruvate <=> Acetyl-CoA. Pyruvate + CoA + NAD+ <=> Acetyl-CoA + CO2 + NADH + H+ (R00209, EC 1.2.1.104). Catalysed by pyruvate dehydrogenase E1 component subunit alpha: 124490885, 124493782; pyruvate dehydrogenase E1 component subunit beta: Pdhb (124499893); dihydrolipoyl dehydrogenase: 124494237; pyruvate dehydrogenase E2 component (dihydrolipoyllysine-residue acetyltransferase): muc (124492132).
  Succinate semialdehyde <=> Succinate. Succinate semialdehyde + NAD+ + H2O <=> Succinate + NADH + H+ (R00713, EC 1.2.1.24). Catalysed by succinate-semialdehyde dehydrogenase: Ssadh (124492373).
  Oxaloacetate <=> Phosphoenolpyruvate. GTP + Oxaloacetate <=> GDP + Phosphoenolpyruvate + CO2 (R00431, EC 4.1.1.32). Catalysed by phosphoenolpyruvate carboxykinase (GTP): 124498473.
  Oxaloacetate <=> Phosphoenolpyruvate. ITP + Oxaloacetate <=> IDP + Phosphoenolpyruvate + CO2 (R00726, EC 4.1.1.32). Catalysed by phosphoenolpyruvate carboxykinase (GTP): 124498473.
  L-Glutamate <=> L-Glutamine. 2 L-Glutamate + NAD+ <=> L-Glutamine + 2-Oxoglutarate + NADH + H+ (R00093, EC 1.4.1.14). Catalysed by glutamate synthase (NADH): 124499735.
  L-Glutamate <=> 2-Oxoglutarate. L-Glutamate + NAD+ + H2O <=> 2-Oxoglutarate + Ammonia + NADH + H+ (R00243, EC 1.4.1.3). Catalysed by glutamate dehydrogenase (NAD(P)+): Gdh.
  2-Oxoglutarate <=> Succinyl-CoA. 2-Oxoglutarate + CoA + NAD+ <=> Succinyl-CoA + CO2 + NADH + H+ (R08549, EC 1.2.1.105). Catalysed by 2-oxoglutarate dehydrogenase E1 component: Ogdh (124496930); dihydrolipoyl dehydrogenase: 124494237; 2-oxoglutarate dehydrogenase E2 component (dihydrolipoamide succinyltransferase): 124491371.
  L-Glutamate <=> 4-Aminobutanoate. L-Glutamate <=> 4-Aminobutanoate + CO2 (R00261, EC 4.1.1.15). Catalysed by glutamate decarboxylase: Gad1 (124495820).
  4-Aminobutanoate <=> Succinate semialdehyde. 4-Aminobutanoate + 2-Oxoglutarate <=> Succinate semialdehyde + L-Glutamate (R01648, EC 2.6.1.19). Catalysed by 4-aminobutyrate aminotransferase / (S)-3-amino-2-methylpropionate transaminase: Gabat (124498065).
  L-Glutamate <=> L-Glutamyl-tRNA(Glu). tRNA(Glu) + L-Glutamate + ATP <=> L-Glutamyl-tRNA(Glu) + Diphosphate + AMP (R05578, EC 6.1.1.17). Catalysed by glutamyl-tRNA synthetase: GluRS-m (124490355); bifunctional glutamyl/prolyl-tRNA synthetase: GluProRS (124497266).
  5-Aminolevulinate <=> Porphobilinogen. 2 5-Aminolevulinate <=> Porphobilinogen + 2 H2O (R00036, EC 4.2.1.24). Catalysed by porphobilinogen synthase: Pbgs (124490667).
  Porphobilinogen <=> Hydroxymethylbilane. 4 Porphobilinogen + H2O <=> Hydroxymethylbilane + 4 Ammonia (R00084, EC 2.5.1.61). Catalysed by hydroxymethylbilane synthase: Hmbs (124495246).
  Hydroxymethylbilane <=> Uroporphyrinogen III. Hydroxymethylbilane <=> Uroporphyrinogen III + H2O (R03165, EC 4.2.1.75). Catalysed by uroporphyrinogen-III synthase: 124497533.
  Isocitrate <=> 2-Oxoglutarate. Isocitrate + NAD+ <=> 2-Oxoglutarate + CO2 + NADH + H+ (R00709, EC 1.1.1.41). Catalysed by isocitrate dehydrogenase (NAD+): Idh3a (124496249), Idh3g (124497560), Idh3b (124498295).
  3-Phospho-D-glycerate <=> 3-Phosphonooxypyruvate. 3-Phospho-D-glycerate + NAD+ <=> 3-Phosphonooxypyruvate + NADH + H+ (R01513, EC 1.1.1.95). Catalysed by D-3-phosphoglycerate dehydrogenase / 2-oxoglutarate reductase: 124490689.
  D-Ribose 5-phosphate <=> 5-Phospho-alpha-D-ribose 1-diphosphate. ATP + D-Ribose 5-phosphate <=> AMP + 5-Phospho-alpha-D-ribose 1-diphosphate (R01049, EC 2.7.6.1). Catalysed by ribose-phosphate pyrophosphokinase: Prps (124493288).
  L-2-Aminoadipate 6-semialdehyde <=> L-2-Aminoadipate. L-2-Aminoadipate 6-semialdehyde + NAD+ + H2O <=> L-2-Aminoadipate + NADH + H+ (R03102, EC 1.2.1.31). Catalysed by aldehyde dehydrogenase family 7 member A1: Aldh7A1.
  L-2-Aminoadipate 6-semialdehyde <=> L-2-Aminoadipate. L-2-Aminoadipate 6-semialdehyde + NADP+ + H2O <=> L-2-Aminoadipate + NADPH + H+ (R03103, EC 1.2.1.31). Catalysed by aldehyde dehydrogenase family 7 member A1: Aldh7A1.
  L-Serine <=> 5,10-Methylenetetrahydromethanopterin. L-Serine + 5,6,7,8-Tetrahydromethanopterin <=> 5,10-Methylenetetrahydromethanopterin + Glycine + H2O (R09099, EC 2.1.2.1). Catalysed by glycine hydroxymethyltransferase: Shmt.
  2-Phospho-D-glycerate <=> 3-Phospho-D-glycerate (R01518, EC 5.4.2.12). Catalysed by 2,3-bisphosphoglycerate-independent phosphoglycerate mutase: 124496201.
  alpha-D-Glucose 6-phosphate <=> beta-D-Fructose 6-phosphate (R02740, EC 5.3.1.9). Catalysed by glucose-6-phosphate isomerase: Pgi.
  Homogentisate <=> 4-Maleylacetoacetate. Homogentisate + Oxygen <=> 4-Maleylacetoacetate (R02519, EC 1.13.11.5). Catalysed by homogentisate 1,2-dioxygenase: hgo (124490977).
  4-Maleylacetoacetate <=> 4-Fumarylacetoacetate (R03181, EC 5.2.1.2). Catalysed by maleylacetoacetate isomerase: 124494312.
  3-Fumarylpyruvate <=> Fumarate + Pyruvate. 3-Fumarylpyruvate + H2O <=> Fumarate + Pyruvate (R01085, EC 3.7.1.5). Catalysed by acylpyruvate hydrolase: 124492209.
  S-(Hydroxymethyl)glutathione <=> S-Formylglutathione. S-(Hydroxymethyl)glutathione + NAD+ <=> S-Formylglutathione + NADH + H+ (R06983, EC 1.1.1.284). Catalysed by S-(hydroxymethyl)glutathione dehydrogenase / alcohol dehydrogenase: Fdh (124489777), 124498502.
  S-Formylglutathione <=> Formate. S-Formylglutathione + H2O <=> Formate + Glutathione (R00527, EC 3.1.2.12). Catalysed by S-formylglutathione hydrolase: 124491380.
  5-Methyltetrahydrofolate <=> 5,10-Methylenetetrahydrofolate. 5-Methyltetrahydrofolate + NADP+ <=> 5,10-Methylenetetrahydrofolate + NADPH + H+ (R01224, EC 1.5.1.53). Catalysed by methylenetetrahydrofolate reductase (NADPH): 124489958, 124493973.
  D-Gluconic acid <=> 6-Phospho-D-gluconate. ATP + D-Gluconic acid <=> ADP + 6-Phospho-D-gluconate (R01737, EC 2.7.1.12). Catalysed by gluconokinase: 124499628.
  Ammonia <=> L-Glutamine. ATP + L-Glutamate + Ammonia <=> ADP + Orthophosphate + L-Glutamine (R00253, EC 6.3.1.2). Catalysed by glutamine synthetase: 124496955, 124497282, Gs2 (124497334), 124497335.
  3'-Phosphoadenylyl sulfate <=> Adenylyl sulfate. 3'-Phosphoadenylyl sulfate + H2O <=> Adenylyl sulfate + Orthophosphate (R00508, EC 3.1.3.7). Catalysed by 3'(2'), 5'-bisphosphate nucleotidase: 124499825; Golgi-resident PAP phosphatase: 124498897.
  Sulfite <=> Sulfate. Sulfite + Oxygen + H2O <=> Sulfate + Hydrogen peroxide (R00533, EC 1.8.3.1). Catalysed by sulfite oxidase: shop (124499875).
  Hydrogen sulfide <=> S-Sulfanylglutathione. Hydrogen sulfide + Glutathione + Quinone <=> S-Sulfanylglutathione + Hydroquinone (R11929, EC 1.8.5.8). Catalysed by eukaryotic sulfide quinone oxidoreductase: Sqor (124497067).
  S-Sulfanylglutathione <=> Sulfite. S-Sulfanylglutathione + Oxygen + H2O <=> Glutathione + Sulfite (R08678, EC 1.13.11.18). Catalysed by sulfur dioxygenase: 124494485.
  Methanethiol <=> Hydrogen sulfide. Methanethiol + Oxygen + H2O <=> Hydrogen sulfide + Formaldehyde + Hydrogen peroxide (R01851, EC 1.8.3.4). Catalysed by methanethiol oxidase: 124490420.
  D-Glucose 1-phosphate <=> UDP-glucose. UTP + D-Glucose 1-phosphate <=> Diphosphate + UDP-glucose (R00289, EC 2.7.7.9). Catalysed by UTP--glucose-1-phosphate uridylyltransferase: UGP (124500035).
  UDP-glucose <=> UDP-glucuronate. UDP-glucose + H2O + 2 NAD+ <=> UDP-glucuronate + 2 NADH + 2 H+ (R00286, EC 1.1.1.22). Catalysed by UDPglucose 6-dehydrogenase: sgl (124499297).
  O-Phospho-L-serine <=> L-Serine. O-Phospho-L-serine + H2O <=> L-Serine + Orthophosphate (R00582, EC 3.1.3.3). Catalysed by phosphoserine phosphatase: aay (124496505).
  Ethanol <=> Acetaldehyde. Ethanol + NAD+ <=> Acetaldehyde + NADH + H+ (R00754, EC 1.1.1.1). Catalysed by S-(hydroxymethyl)glutathione dehydrogenase / alcohol dehydrogenase: Fdh, 124498502.
  D-Fructose 1-phosphate <=> Glycerone phosphate. D-Fructose 1-phosphate <=> Glycerone phosphate + D-Glyceraldehyde (R02568, EC 4.1.2.13). Catalysed by fructose-bisphosphate aldolase, class I: 124497314, Ald1.
  alpha-D-Glucose <=> beta-D-Glucose (R01602, EC 5.1.3.3). Catalysed by aldose 1-epimerase: 124490012.
  D-Glucono-1,5-lactone <=> D-Gluconic acid. D-Glucono-1,5-lactone + H2O <=> D-Gluconic acid (R01519, EC 3.1.1.17). Catalysed by gluconolactonase: 124493627, 124498176.
  beta-D-Glucose <=> beta-D-Glucose 6-phosphate. ATP + beta-D-Glucose <=> ADP + beta-D-Glucose 6-phosphate (R01600, EC 2.7.1.1). Catalysed by hexokinase: 124498523.
  beta-D-Glucose <=> beta-D-Glucose 6-phosphate. beta-D-Glucose + ADP <=> beta-D-Glucose 6-phosphate + AMP (R09086, EC 2.7.1.147). Catalysed by ADP-dependent glucokinase: 124492936.
  alpha-D-Glucose <=> alpha-D-Glucose 6-phosphate. ATP + alpha-D-Glucose <=> ADP + alpha-D-Glucose 6-phosphate (R01786, EC 2.7.1.1). Catalysed by hexokinase: 124498523.
  alpha-D-Glucose <=> alpha-D-Glucose 6-phosphate. alpha-D-Glucose + ADP <=> alpha-D-Glucose 6-phosphate + AMP (R09085, EC 2.7.1.147). Catalysed by ADP-dependent glucokinase: 124492936.
  D-Glucose 1-phosphate <=> alpha-D-Glucose 6-phosphate (R00959, EC 5.4.2.2). Catalysed by phosphoglucomutase: Pgm1 (124490790); phosphoglucomutase / phosphopentomutase: Pgm2a (124491442).
  Benzoyl phosphate <=> Benzoate. Benzoyl phosphate + H2O <=> Benzoate + Orthophosphate (R01421, EC 3.6.1.7). Catalysed by acylphosphatase: 124492108, 124499252.
  Pyridoxamine <=> Pyridoxal. Pyridoxamine + H2O + Oxygen <=> Pyridoxal + Ammonia + Hydrogen peroxide (R01710, EC 1.4.3.5). Catalysed by pyridoxamine 5'-phosphate oxidase: 124491958, 124498641.
  Pyridoxine <=> Pyridoxal. Pyridoxine + Oxygen <=> Pyridoxal + Hydrogen peroxide (R01711, EC 1.4.3.5). Catalysed by pyridoxamine 5'-phosphate oxidase: 124491958, 124498641.
  epsilon-Caprolactone <=> 6-Hydroxyhexanoic acid. epsilon-Caprolactone + H2O <=> 6-Hydroxyhexanoic acid (R03751, EC 3.1.1.17). Catalysed by gluconolactonase: 124493627, 124498176.
  meso-2,6-Diaminoheptanedioate <=> L-Lysine. meso-2,6-Diaminoheptanedioate <=> L-Lysine + CO2 (R00451, EC 4.1.1.20). Catalysed by diaminopimelate decarboxylase: 124493257.
  3-Hydroxy-3-(4-methylpent-3-en-1-yl)glutaryl-CoA <=> 7-Methyl-3-oxo-6-octenoyl-CoA. 3-Hydroxy-3-(4-methylpent-3-en-1-yl)glutaryl-CoA <=> 7-Methyl-3-oxo-6-octenoyl-CoA + Acetate (R08090, EC 4.1.3.4). Catalysed by hydroxymethylglutaryl-CoA lyase: Hmgcl (124494737).
  3-Hydroxy-5-methylhex-4-enoyl-CoA <=> 5-Methyl-3-oxo-4-hexenoyl-CoA. 3-Hydroxy-5-methylhex-4-enoyl-CoA + NAD+ <=> 5-Methyl-3-oxo-4-hexenoyl-CoA + NADH + H+ (R08094, EC 1.1.1.35). Catalysed by 3-hydroxyacyl-CoA dehydrogenase: 124490766, 124490767.
  O-Phospho-L-serine <=> 3-Phosphonooxypyruvate. O-Phospho-L-serine + 2-Oxoglutarate <=> 3-Phosphonooxypyruvate + L-Glutamate (R04173, EC 2.6.1.52). Catalysed by phosphoserine aminotransferase: 124496021.
  Chloroacetaldehyde <=> Chloroacetic acid. Chloroacetaldehyde + NAD+ + H2O <=> Chloroacetic acid + NADH + H+ (R05286, EC 1.2.1.3). Catalysed by aldehyde dehydrogenase (NAD+): 124492962, 124497378, 124497727.
  trans-3-Chloro-2-propene-1-ol <=> trans-3-Chloroallyl aldehyde. trans-3-Chloro-2-propene-1-ol + NAD+ <=> trans-3-Chloroallyl aldehyde + NADH + H+ (R05233, EC 1.1.1.1). Catalysed by S-(hydroxymethyl)glutathione dehydrogenase / alcohol dehydrogenase: Fdh, 124498502.
  trans-3-Chloroallyl aldehyde <=> trans-3-Chloroacrylic acid. trans-3-Chloroallyl aldehyde + H2O <=> trans-3-Chloroacrylic acid + 2 H+ (R05237, EC 1.2.1.3). Catalysed by aldehyde dehydrogenase (NAD+): 124492962, 124497378, 124497727.
  cis-3-Chloro-2-propene-1-ol <=> cis-3-Chloroallyl aldehyde. cis-3-Chloro-2-propene-1-ol + NAD+ <=> cis-3-Chloroallyl aldehyde + NADH + H+ (R05234, EC 1.1.1.1). Catalysed by S-(hydroxymethyl)glutathione dehydrogenase / alcohol dehydrogenase: Fdh, 124498502.
  cis-3-Chloroallyl aldehyde <=> cis-3-Chloroacrylic acid. cis-3-Chloroallyl aldehyde + H2O <=> cis-3-Chloroacrylic acid + 2 H+ (R05238, EC 1.2.1.3). Catalysed by aldehyde dehydrogenase (NAD+): 124492962, 124497378, 124497727.
  Phenylacetaldehyde <=> Phenylacetic acid. Phenylacetaldehyde + NAD+ + H2O <=> Phenylacetic acid + NADH + H+ (R02536, EC 1.2.1.5). Catalysed by aldehyde dehydrogenase (NAD(P)+): 124494503, 124495804, 124497638.
  Phenylacetaldehyde <=> Phenylacetic acid. Phenylacetaldehyde + NADP+ + H2O <=> Phenylacetic acid + NADPH + H+ (R02537, EC 1.2.1.5). Catalysed by aldehyde dehydrogenase (NAD(P)+): 124494503, 124495804, 124497638.
  1-Hydroxymethylnaphthalene <=> 1-Naphthaldehyde. 1-Hydroxymethylnaphthalene + NAD+ <=> 1-Naphthaldehyde + NADH + H+ (R06917, EC 1.1.1.1). Catalysed by S-(hydroxymethyl)glutathione dehydrogenase / alcohol dehydrogenase: Fdh, 124498502.
  (2-Naphthyl)methanol <=> 2-Naphthaldehyde. (2-Naphthyl)methanol + NAD+ <=> 2-Naphthaldehyde + NADH + H+ (R06927, EC 1.1.1.1). Catalysed by S-(hydroxymethyl)glutathione dehydrogenase / alcohol dehydrogenase: Fdh, 124498502.
  Citronellyl-CoA <=> Geranoyl-CoA. Citronellyl-CoA + Acceptor <=> Geranoyl-CoA + Reduced acceptor (R08089, EC 1.3.99.-). Catalysed by citronellyl-CoA dehydrogenase: 124490987.
  L-Fuconate <=> 2-Dehydro-3-deoxy-L-fuconate. L-Fuconate <=> 2-Dehydro-3-deoxy-L-fuconate + H2O (R03688, EC 4.2.1.68). Catalysed by L-fuconate dehydratase: 124491486.

Other genes on the map:
  124498881: alpha-methylacyl-CoA racemase-like [K01796; EC 5.1.99.4]
  124492133: dihydrolipoamide dehydrogenase-binding protein of pyruvate dehydrogenase complex [K13997]

Modules complete in this genome:
  Pentose phosphate pathway (Pentose phosphate cycle) (M00004)
  Pentose phosphate pathway, oxidative phase, glucose-6P => ribulose-5P (M00006)
  Pentose phosphate pathway, non-oxidative phase, fructose-6P => ribose-5P (M00007)
